One subsystem of Fischerella-sp-NIES-3754 (paromita98/RECONSTRUCTION-OF-GENOME-SCALE-METABOLIC-MODEL), a genome-scale metabolic model of an organism or community that the file does not name: 10 reactions and 3 genes.

1. 4-Hydroxybenzaldehyde:NADP+ oxidoreductase, EC 1.2.1.7
   H2O + NADP + p-Hydroxybenzaldehyde <-> 2 H+ + NADPH + 4-Hydroxybenzoate  (cytosol)
   Genes: NZ_AP017305_1_1502109_1500820

2. benzaldehyde:NADP+ oxidoreductase, EC 1.2.1.7
   H2O + NADP + Benzaldehyde <-> 2 H+ + NADPH + Benzoate  (cytosol)
   Genes: NZ_AP017305_1_1502109_1500820

3. Phenylethylalcohol:NAD+ oxidoreductase, EC 1.1.1.1
   NAD + 2-phenylethanol <-> H+ + NADH + alpha-Tolualdehyde  (cytosol)

4. 4-Hydroxyphenylethanol:NAD+ oxidoreductase, EC 1.1.1.1
   NAD + Tyrosol <-> H+ + NADH + 4-Hydroxyphenylacetaldehyde  (cytosol)

5. p-Methylbenzaldehyde:NADP+ oxidoreductase, EC 1.2.1.7
   H2O + NADP + p-Tolualdehyde <-> 2 H+ + NADPH + Toluate  (cytosol)
   Genes: NZ_AP017305_1_109127_107763 or NZ_AP017305_1_1502109_1500820 or NZ_AP017305_1_5547762_5546326

6. Benzaldehyde dehydrogenase, EC 1.2.1.7
   H2O + NAD + p-Tolualdehyde <-> 2 H+ + NADH + Toluate  (cytosol)
   Genes: NZ_AP017305_1_1502109_1500820

7. rxn03934, EC 1.2.1.7
   H2O + NADP + o-Tolualdehyde <-> 2 H+ + NADPH + o-Toluate  (cytosol)
   Genes: NZ_AP017305_1_109127_107763 or NZ_AP017305_1_1502109_1500820 or NZ_AP017305_1_5547762_5546326

8. rxn03935, EC 1.2.1.7
   H2O + NADP + m-Tolualdehyde <-> 2 H+ + NADPH + m-toluate  (cytosol)
   Genes: NZ_AP017305_1_109127_107763 or NZ_AP017305_1_1502109_1500820 or NZ_AP017305_1_5547762_5546326

9. Benzaldehyde dehydrogenase, EC 1.2.1.7
   H2O + NAD + m-Tolualdehyde <-> 2 H+ + NADH + m-toluate  (cytosol)
   Genes: NZ_AP017305_1_1502109_1500820

10. 3-hydroxybenzaldehyde:NADP+ oxidoreductase, EC 1.2.1.7
   H2O + NADP + 3-Hydroxybenzaldehyde <-> 2 H+ + NADPH + 3-Hydroxybenzoate  (cytosol)
   Genes: NZ_AP017305_1_1502109_1500820

Genes: NZ_AP017305_1_1502109_1500820, NZ_AP017305_1_109127_107763, NZ_AP017305_1_5547762_5546326

Subsystem: m-cresol degradation